One subsystem of output_orthofinder_from_ec042 (PaulineGHG/aucomana), a genome-scale metabolic model of an organism or community that the file does not name: 6 reactions and 16 genes.

- ATP + acetate <=> ADP + acetyl phosphate in the cytosol. Acetate kinase, encoded by (UTI89_C3550) or (UTI89_C2579).
- phosphate + acetyl-CoA <=> acetyl phosphate + CoA in the cytosol. phosphate acetyltransferase, encoded by UTI89_C2581.
- ethanol + NAD+ <=> acetaldehyde + NADH + H+ in the cytosol. aldehyde-alcohol dehydrogenase [includes: alcohol dehydrogenase; acetaldehyde dehydrogenase [acetylating]], encoded by (UTI89_C4131) or (UTI89_C1438 and UTI89_C4967) or (UTI89_C1696) or (UTI89_C4965) or (UTI89_C0376).
- acetaldehyde + CoA + NAD+ <=> acetyl-CoA + NADH + H+ in the cytosol. aldehyde-alcohol dehydrogenase [includes: alcohol dehydrogenase; acetaldehyde dehydrogenase [acetylating]], encoded by (UTI89_C1438 and UTI89_C4967) or (UTI89_C2779).
- formate + acetyl-CoA <=> pyruvate + CoA in the cytosol. formate acetyltransferase 2, encoded by (UTI89_C0826) or (UTI89_C0974) or (UTI89_C4542 and UTI89_C4964).
- (R)-lactate + NAD+ <=> pyruvate + NADH + H+ in the cytosol. D-lactate dehydrogenase, encoded by (UTI89_C2407) or (UTI89_C1623).

Genes: UTI89_C1438, UTI89_C4967, UTI89_C2779, UTI89_C3550, UTI89_C2579, UTI89_C4131, UTI89_C1696, UTI89_C4965, UTI89_C0376, UTI89_C2407, UTI89_C1623, UTI89_C2581, UTI89_C0826, UTI89_C0974, UTI89_C4542, UTI89_C4964

Subsystem: superpathway of fermentation (Chlamydomonas reinhardtii)